One subsystem of Psychrobacter_sp_A19_bc63_testmultiplegenomes (TheMEMOLab/SalmonMicrobialGenomeAtlas_SMGA), a genome-scale metabolic model of an organism or community that the file does not name: 16 reactions and 26 genes.

- 5-Deoxyadenosine + H2O -> 5-deoxyribose + Adenine in the cytosol. 5-deoxyadenosine nuclosidase, no gene assigned.
- N(2)-acetyl-L-ornithine + 2-Oxoglutarate <-> 2-acetamido-5-oxopentanoate + L-glutamate in the cytosol. acetylornithine transaminase (EC 2.6.1.11), encoded by Psychrobacter_sp._A19_bc63__testmultiplegenomes.RAST.CDS.1627.
- ATP + L-glutamate -> ADP + L-Glutamate 5-phosphate in the cytosol. glutamate 5-kinase (EC 2.7.2.11), encoded by Psychrobacter_sp._A19_bc63__testmultiplegenomes.RAST.CDS.2295 or Psychrobacter_sp._A19_bc63__testmultiplegenomes.RAST.CDS.2296.
- L-Glutamate 5-phosphate + H+ + NADPH <-> L-Glutamate 5-semialdehyde + NADP+ + phosphate in the cytosol. Glutamate-5-semialdehyde dehydrogenase, reversible, encoded by Psychrobacter_sp._A19_bc63__testmultiplegenomes.RAST.CDS.319 or Psychrobacter_sp._A19_bc63__testmultiplegenomes.RAST.CDS.320.
- N(2)-acetyl-L-ornithine + L-glutamate <-> N-acetyl-L-glutamate(2-) + Ornithine in the cytosol. ornithine transacetylase (EC 2.3.1.35), encoded by Psychrobacter_sp._A19_bc63__testmultiplegenomes.RAST.CDS.1891 or Psychrobacter_sp._A19_bc63__testmultiplegenomes.RAST.CDS.1892.
- N-acetyl-L-glutamate(2-) + ATP -> N-acetyl-L-gamma-glutamyl phosphate(3-) + ADP in the cytosol. acetylglutamate kinase (EC 2.7.2.8), encoded by Psychrobacter_sp._A19_bc63__testmultiplegenomes.RAST.CDS.683.
- Ornithine -> Ammonium + L-proline in the cytosol. ornithine cyclodeaminase (EC 4.3.1.12), encoded by Psychrobacter_sp._A19_bc63__testmultiplegenomes.RAST.CDS.1959.
- NADP+ + L-proline <-> 1-Pyrroline-5-carboxylate + 2 H+ + NADPH in the cytosol. L-ProlineNADP+ 5-oxidoreductase, encoded by Psychrobacter_sp._A19_bc63__testmultiplegenomes.RAST.CDS.110.
- 2-Oxoglutarate + O2 + L-proline -> trans-4-hydroxy-L-proline + CO2 + Succinate in the cytosol. L-Proline,2-oxoglutarate:oxygen oxidoreductase (4-hydroxylating), encoded by Psychrobacter_sp._A19_bc63__testmultiplegenomes.RAST.CDS.463.
- NAD+ + L-proline -> 1-Pyrroline-5-carboxylate + 2 H+ + NADH in the cytosol. L-ProlineNAD+ 5-Oxidoreductase (EC 1.5.1.2, 1.5.99.8), encoded by Psychrobacter_sp._A19_bc63__testmultiplegenomes.RAST.CDS.110.
- FAD + L-proline -> 1-Pyrroline-5-carboxylate + FADH2 + H+ in the cytosol. Proline Dehydrogenase (EC 1.5.-.-, 1.5.99.8), encoded by Psychrobacter_sp._A19_bc63__testmultiplegenomes.RAST.CDS.1980 or Psychrobacter_sp._A19_bc63__testmultiplegenomes.RAST.CDS.1982 or Psychrobacter_sp._A19_bc63__testmultiplegenomes.RAST.CDS.1981.
- Allophanate + H2O + 3 H+ -> 2 CO2 + 2 Ammonium in the cytosol. allophanate hydrolase (EC 3.5.1.54), encoded by Psychrobacter_sp._A19_bc63__testmultiplegenomes.RAST.CDS.1755 and Psychrobacter_sp._A19_bc63__testmultiplegenomes.RAST.CDS.1754.
- L-Aspartate 4-semialdehyde + NADPH + Putrescine <-> Carboxyspermidine + H2O + NADP+ in the cytosol. carboxyspermidine:NADP+ oxidoreductase (EC 1.5.1.43), encoded by Psychrobacter_sp._A19_bc63__testmultiplegenomes.RAST.CDS.1475.
- Carboxyspermidine + 2 H+ -> CO2 + Spermidine in the cytosol. carboxyspermidine decarboxylase (EC 4.1.1, 4.1.1.96), encoded by Psychrobacter_sp._A19_bc63__testmultiplegenomes.RAST.CDS.1473.
- 5-Methylthioadenosine + phosphate -> 5-Methylthio-5-deoxy-D-ribose 1-phosphate + Adenine in the cytosol. 5-Methylthioadenosine Phosphorylase (EC 2.4.2.28), encoded by Psychrobacter_sp._A19_bc63__testmultiplegenomes.RAST.CDS.866 or Psychrobacter_sp._A19_bc63__testmultiplegenomes.RAST.CDS.865.
- H2O + 2 H+ + Urea -> CO2 + 2 Ammonium in the cytosol. urease (EC 3.5.1.5), encoded by (Psychrobacter_sp._A19_bc63__testmultiplegenomes.RAST.CDS.1818 and Psychrobacter_sp._A19_bc63__testmultiplegenomes.RAST.CDS.1812 and Psychrobacter_sp._A19_bc63__testmultiplegenomes.RAST.CDS.1816 and Psychrobacter_sp._A19_bc63__testmultiplegenomes.RAST.CDS.1817) or (Psychrobacter_sp._A19_bc63__testmultiplegenomes.RAST.CDS.1814 and Psychrobacter_sp._A19_bc63__testmultiplegenomes.RAST.CDS.1815).

Subsystem: Arginine and proline metabolism